Pathway: Valine, leucine and isoleucine biosynthesis - Campylobacter jejuni subsp. jejuni MTVDSCj20
KEGG pathway cjv00290
Organism: Campylobacter jejuni subsp. jejuni MTVDSCj20 (Prokaryotes > Bacteria > Campylobacterota > Campylobacter)
Derived from the reference map by orthology, which does not show that the pathway is active here.
Class: Metabolism > Amino acid metabolism

Valine/isoleucine biosynthesis, pyruvate => valine / 2-oxobutanoate => isoleucine (module M00019, complete in this genome)
(1) Pyruvate => (S)-2-Acetolactate. (S)-2-Acetolactate + CO2 <=> 2 Pyruvate (R00226, EC 2.2.1.6). Catalysed by acetolactate synthase I/II/III large subunit: ilvI (MTVDSCj20_0594); acetolactate synthase I/III small subunit: ilvH (MTVDSCj20_0595).
(2) (S)-2-Acetolactate <=> 3-Hydroxy-3-methyl-2-oxobutanoic acid (R05071, EC 1.1.1.86). Catalysed by ketol-acid reductoisomerase: ilvC (MTVDSCj20_0649).
(3) 3-Hydroxy-3-methyl-2-oxobutanoic acid <=> (R)-2,3-Dihydroxy-3-methylbutanoate. (R)-2,3-Dihydroxy-3-methylbutanoate + NADP+ <=> 3-Hydroxy-3-methyl-2-oxobutanoic acid + NADPH + H+ (R04440, EC 1.1.1.86). Catalysed by ketol-acid reductoisomerase: ilvC.
- Alternative to steps 2-3: (S)-2-Acetolactate => (R)-2,3-Dihydroxy-3-methylbutanoate. (R)-2,3-Dihydroxy-3-methylbutanoate + NADP+ <=> (S)-2-Acetolactate + NADPH + H+ (R04439, EC 1.1.1.86). Catalysed by ketol-acid reductoisomerase: ilvC.
(4) (R)-2,3-Dihydroxy-3-methylbutanoate => 3-Methyl-2-oxobutanoic acid. (R)-2,3-Dihydroxy-3-methylbutanoate <=> 3-Methyl-2-oxobutanoic acid + H2O (R04441, EC 4.2.1.9). Catalysed by dihydroxy-acid dehydratase: ilvD (MTVDSCj20_0012).
(5) 3-Methyl-2-oxobutanoic acid => L-Valine. L-Valine + 2-Oxoglutarate <=> 3-Methyl-2-oxobutanoic acid + L-Glutamate (R01214, EC 2.6.1.42). Catalysed by branched-chain amino acid aminotransferase: ilvE (MTVDSCj20_0245).
(6) New starting compound: 2-Oxobutanoate => (S)-2-Aceto-2-hydroxybutanoate. Pyruvate + 2-Oxobutanoate <=> (S)-2-Aceto-2-hydroxybutanoate + CO2 (R08648, EC 2.2.1.6). Catalysed by acetolactate synthase I/II/III large subunit: ilvI; acetolactate synthase I/III small subunit: ilvH.
(7) (S)-2-Aceto-2-hydroxybutanoate <=> (R)-3-Hydroxy-3-methyl-2-oxopentanoate (R05069, EC 1.1.1.86). Catalysed by ketol-acid reductoisomerase: ilvC.
(8) (R)-3-Hydroxy-3-methyl-2-oxopentanoate <=> (R)-2,3-Dihydroxy-3-methylpentanoate. (R)-2,3-Dihydroxy-3-methylpentanoate + NADP+ <=> (R)-3-Hydroxy-3-methyl-2-oxopentanoate + NADPH + H+ (R05068, EC 1.1.1.86). Catalysed by ketol-acid reductoisomerase: ilvC.
(9) (R)-2,3-Dihydroxy-3-methylpentanoate => (S)-3-Methyl-2-oxopentanoic acid. (R)-2,3-Dihydroxy-3-methylpentanoate <=> (S)-3-Methyl-2-oxopentanoic acid + H2O (R05070, EC 4.2.1.9). Catalysed by dihydroxy-acid dehydratase: ilvD.
(10) (S)-3-Methyl-2-oxopentanoic acid => L-Isoleucine. L-Isoleucine + 2-Oxoglutarate <=> (S)-3-Methyl-2-oxopentanoic acid + L-Glutamate (R02199, EC 2.6.1.42). Catalysed by branched-chain amino acid aminotransferase: ilvE.

Leucine biosynthesis, 2-oxoisovalerate => 2-oxoisocaproate (module M00432, complete in this genome)
(1) 3-Methyl-2-oxobutanoic acid + Acetyl-CoA => alpha-Isopropylmalate. alpha-Isopropylmalate + CoA <=> Acetyl-CoA + 3-Methyl-2-oxobutanoic acid + H2O (R01213, EC 2.3.3.13). Catalysed by 2-isopropylmalate synthase: MTVDSCj20_0561, leuA (MTVDSCj20_1691).
(2) alpha-Isopropylmalate <=> (2R,3S)-3-Isopropylmalate. alpha-Isopropylmalate <=> 2-Isopropylmaleate + H2O (R03968, EC 4.2.1.33). Catalysed by 3-isopropylmalate/(R)-2-methylmalate dehydratase large subunit: leuC (MTVDSCj20_1689); 3-isopropylmalate/(R)-2-methylmalate dehydratase small subunit: leuD (MTVDSCj20_1688). Then: (2R,3S)-3-Isopropylmalate <=> 2-Isopropylmaleate + H2O (R04001, EC 4.2.1.33). Catalysed by 3-isopropylmalate/(R)-2-methylmalate dehydratase large subunit: leuC; 3-isopropylmalate/(R)-2-methylmalate dehydratase small subunit: leuD.
(3) (2R,3S)-3-Isopropylmalate => 4-Methyl-2-oxopentanoate. (2R,3S)-3-Isopropylmalate + NAD+ <=> (2S)-2-Isopropyl-3-oxosuccinate + NADH + H+ (R04426, EC 1.1.1.85). Catalysed by 3-isopropylmalate dehydrogenase: leuB (MTVDSCj20_1690). Then: 4-Methyl-2-oxopentanoate + CO2 <=> (2S)-2-Isopropyl-3-oxosuccinate (R01652). Non-enzymatic.

Isoleucine biosynthesis, pyruvate => 2-oxobutanoate (module M00535, partly present)
(1) Pyruvate => (R)-2-Methylmalate. Reaction R07399. No gene is listed for this step.
(2) (R)-2-Methylmalate => 2-Methylmaleate. (R)-2-Methylmalate <=> 2-Methylmaleate + H2O (R03896, EC 4.2.1.35). Catalysed by 3-isopropylmalate/(R)-2-methylmalate dehydratase large subunit: leuC; 3-isopropylmalate/(R)-2-methylmalate dehydratase small subunit: leuD.
(3) 2-Methylmaleate => D-erythro-3-Methylmalate. 2-Methylmaleate + H2O <=> D-erythro-3-Methylmalate (R03898, EC 4.2.1.35). Catalysed by 3-isopropylmalate/(R)-2-methylmalate dehydratase large subunit: leuC; 3-isopropylmalate/(R)-2-methylmalate dehydratase small subunit: leuD.
(4) D-erythro-3-Methylmalate => 2-Oxobutanoate. 2-Oxobutanoate + CO2 + NADH + H+ <=> D-erythro-3-Methylmalate + NAD+ (R00994, EC 1.1.1.85). Catalysed by 3-isopropylmalate dehydrogenase: leuB.

Further reactions
- L-Threonine => 2-Oxobutanoate. L-Threonine <=> 2-Oxobutanoate + Ammonia (R00996, EC 4.3.1.19). Catalysed by threonine dehydratase: ilvA (MTVDSCj20_0833).
- L-Leucine <=> 4-Methyl-2-oxopentanoate. L-Leucine + 2-Oxoglutarate <=> 4-Methyl-2-oxopentanoate + L-Glutamate (R01090, EC 2.6.1.42). Catalysed by branched-chain amino acid aminotransferase: ilvE.

Modules complete in this genome
- Valine/isoleucine biosynthesis, pyruvate => valine / 2-oxobutanoate => isoleucine (M00019)
- Isoleucine biosynthesis, threonine => 2-oxobutanoate => isoleucine (M00570)
- Leucine biosynthesis, 2-oxoisovalerate => 2-oxoisocaproate (M00432)
